KBase model GCF_000013945.1: Fructose and mannose metabolism
Organism: Leptospira borgpetersenii serovar Hardjo-bovis str. L550
3 reactions and 4 genes.
The model file names no subsystems; reactions are grouped by the subsystem or pathway that their identifiers have in BiGG, VMH, KEGG or MetaCyc, so a group may be only a fragment of its pathway.

reaction | equation | compartment | EC | gene rule | PMID
GTP:alpha-D-mannose-1-phosphate guanylyltransferase | GTP + D-Mannose1-phosphate <-> PPi + GDP-mannose | cytosol | 2.7.7.13 | LBL_RS10630 | -
GDP-mannose 4,6-hydro-lyase (GDP-4-dehydro-6-deoxy-D-mannose-forming) | GDP-mannose -> H2O + GDP-4-dehydro-D-rhamnose | cytosol | 4.2.1.47 | LBL_RS16210 and LBL_RS14840 | -
GDP-L-fucose:NADP+ 4-oxidoreductase (3,5-epimerizing) | NADP + GDP-L-fucose <-> NADPH + H+ + GDP-4-dehydro-D-rhamnose | cytosol | 1.1.1.271 | LBL_RS06575 | -

Genes: LBL_RS16210, LBL_RS14840, LBL_RS10630, LBL_RS06575